Path2Models BMID000000141203: Glycerophospholipid metabolism
Organism: Haemophilus somnus (strain 2336)
24 reactions and 28 genes.
The model assigns no subsystems; reactions are grouped by the KEGG pathway of their KEGG reaction, so a group may be only a fragment of its pathway. Arrows are two-way because the pipeline did not curate directions.

- H(+) + CMP + 3-sn-phosphatidyl-L-serine <-> a CDP-diacylglycerol + L-serine in the intracellular. CDP-diacylglycerol:L-serine 3-phosphatidyltransferase (EC 2.7.8.8), encoded by pssA [HSM_0172] or MetaCyc_GHWT_178_MONOMER. KEGG R01800.
- H(+) + diphosphate(3-) + a CDP-diacylglycerol <-> H(+) + a 1,2-diacylglycerol-3-phosphate + CTP(3-) in the intracellular. CTP:phosphatidate cytidyltransferase (EC 2.7.7.41), encoded by HSM_RS07505 [HSM_1460] or MetaCyc_GHWT_1495_MONOMER. KEGG R01799.
- a 1,2-diacylglycerol-3-phosphate + CoA <-> 1-acyl-sn-glycerol 3-phosphate + acyl-CoA in the intracellular. acyl-CoA:1-acyl-sn-glycerol-3-phosphate 2-O-acyltransferase (EC 2.3.1.51), encoded by HSM_RS09135 [HSM_1772] or MetaCyc_GHWT_1813_MONOMER. KEGG R02241.
- CoA + 1-acyl-sn-glycerol 3-phosphate <-> acyl-CoA + sn-glycerol 3-phosphate(2-) in the intracellular. acyl-CoA:sn-glycerol-3-phosphate 1-O-acyltransferase (EC 2.3.1.15), encoded by plsY [HSM_0321] or plsB [HSM_0710] or MetaCyc_GHWT_731_MONOMER. KEGG R00851.
- H2O + sn-glycero-3-phosphoethanolamine zwitterion <-> H(+) + ethanolamine + sn-glycerol 3-phosphate(2-) in the intracellular. sn-Glycero-3-phosphoethanolamine glycerophosphohydrolase (EC 3.1.4.2, 3.1.4.46), encoded by glpQ [HSM_1761]. KEGG R01470.
- ethanolamine + 3-sn-phosphatidyl-L-serine <-> sn-glycero-3-phosphoethanolamine zwitterion + L-serine in the intracellular. L-1-phosphatidylethanolamine:L-serine phosphatidyltransferase (EC 2.7.8.29), encoded by asd [HSM_0318]. KEGG R07376.
- H2O + 1-acyl-sn-glycero-3-phosphoethanolamine <-> H(+) + sn-glycero-3-phosphoethanolamine zwitterion + fatty acid anion in the intracellular. 1-Acyl-sn-glycero-3-phosphoethanolamine aldehydohydrolase (EC 3.1.1.5), encoded by HSM_RS06435 [HSM_1242]. KEGG R03416.
- H2O + 2-acyl-sn-glycero-3-phosphoethanolamine <-> sn-glycero-3-phosphoethanolamine zwitterion + fatty acid anion in the intracellular. L-2-Lysophosphatidylethanolamine aldehydohydrolase (EC 3.1.1.5), encoded by HSM_RS06435 [HSM_1242]. KEGG R03417.
- H2O + 2-acylglycerophosphocholine <-> H(+) + L-alpha-glycerophosphocholine + fatty acid anion in the intracellular. R02744 (EC 3.1.1.5), encoded by HSM_RS06435 [HSM_1242] or MetaCyc_GHWT_1278_MONOMER. KEGG R02744, R02747.
- H2O + 1-acylglycerophosphocholine <-> L-alpha-glycerophosphocholine + fatty acid anion in the intracellular. 1-Acyl-sn-glycero-3-phosphocholine acylhydrolase (EC 3.1.1.4, 3.1.1.5), encoded by HSM_RS06435 [HSM_1242]. KEGG R02746, R07291.
- H2O + L-alpha-glycerophosphocholine <-> H(+) + sn-glycerol 3-phosphate(2-) + choline in the intracellular. sn-Glycero-3-phosphocholine glycerophosphohydrolase (EC 3.1.4.2, 3.1.4.46), encoded by glpQ [HSM_1761]. KEGG R01030.
- H(+) + choline phosphate + ADP <-> ATP + choline in the intracellular. ATP:choline phosphotransferase (EC 2.7.1.32), encoded by MetaCyc_GHWT_553_MONOMER. KEGG R01021.
- H(+) + NADH(2-) + glycerone phosphate <-> sn-glycerol 3-phosphate(2-) + NAD(+) in the intracellular. sn-Glycerol-3-phosphate:NAD+ 2-oxidoreductase (EC 1.1.1.261, 1.1.1.8, 1.1.1.94), encoded by gpsA [HSM_0021]. KEGG R00842.
- H(+) + NADPH + glycerone phosphate <-> NADP(+) + sn-glycerol 3-phosphate(2-) in the intracellular. sn-Glycerol-3-phosphate:NADP+ 2-oxidoreductase (EC 1.1.1.261, 1.1.1.94), encoded by gpsA [HSM_0021] or MetaCyc_GHWT_21_MONOMER. KEGG R00844.
- H(+) + sn-glycerol 3-phosphate(2-) + FAD <-> H(+) + FADH2 + glycerone phosphate in the intracellular. sn-Glycerol-3-phosphate:(acceptor) 2-oxidoreductase (EC 1.1.5.3, 1.1.99.5), encoded by glpC [HSM_1757] or glpB [HSM_1758] or glpA [HSM_1759]. KEGG R00848.
- H2O + 3-(3-sn-phosphatidyl)-sn-glycerol 1-phosphate <-> sn-glycerol 3-phosphate(2-) + phosphate in the intracellular. Phosphatidylglycerophosphate phosphohydrolase (EC 3.1.3.27), encoded by HSM_RS06735 [HSM_1302] or HSM_RS07820 [HSM_1519] or MetaCyc_GHWT_1338_MONOMER or MetaCyc_GHWT_1558_MONOMER. KEGG R02029.
- H(+) + CMP + 3-(3-sn-phosphatidyl)-sn-glycerol 1-phosphate <-> a CDP-diacylglycerol + sn-glycerol 3-phosphate(2-) in the intracellular. CDP-diacylglycerol:sn-glycerol-3-phosphate 3-phosphatidyltransferase (EC 2.7.8.5), encoded by pgsA [HSM_1023] or MetaCyc_GHWT_1057_MONOMER. KEGG R01801.
- H(+) + 3-sn-phosphatidyl-L-serine <-> CO(2) + sn-glycero-3-phosphoethanolamine zwitterion in the intracellular. Phsophatidyl-L-serine carboxy-lyase (EC 4.1.1.65), encoded by asd [HSM_0318] or MetaCyc_GHWT_328_MONOMER. KEGG R02055.
- H(+) + phosphoethanolamine + ADP <-> ethanolamine + ATP in the intracellular. ATP:ethanolamine O-phosphotransferase (EC 2.7.1.82), encoded by MetaCyc_GHWT_553_MONOMER. KEGG R01468.
- H(+) + a 1,2-diacylglycerol-3-phosphate + ADP <-> ATP + 1,2-diacyl-sn-glycerol in the intracellular. ATP:1,2-diacylglycerol 3-phosphotransferase (EC 2.7.1.107), encoded by HSM_RS10245 [HSM_1987] or MetaCyc_GHWT_2031_MONOMER. KEGG R02240.
- 1,2-diacyl-sn-glycerol + phosphate <-> a 1,2-diacylglycerol-3-phosphate + H2O in the intracellular. 1,2-diacyl-sn-glycerol 3-phosphate phosphohydrolase (EC 3.1.3.4, 3.1.3.81), encoded by HSM_RS10245 [HSM_1987]. KEGG R02239.
- H(+) + a 1,2-diacylglycerol-3-phosphate + CDP <-> 1,2-diacyl-sn-glycerol + CTP(3-) in the intracellular. CTP:1,2-diacyl-sn-glycerol 3-phosphotransferase (EC 2.7.1.174), encoded by HSM_RS10245 [HSM_1987]. KEGG R09944.
- H(+) + a 1,2-diacyl-sn-glycero-3-phosphocholine + CMP <-> CDP-choline(1-) + 1,2-diacyl-sn-glycerol in the intracellular. CDP-choline:1,2-diacyl-sn-glycerol cholinephosphotransferase (EC 2.7.8.2), no gene assigned. KEGG R01321.
- H(+) + choline phosphate + CTP(3-) <-> H(+) + diphosphate(3-) + CDP-choline(1-) in the intracellular. CTP:choline-phosphate cytidylyltransferase (EC 2.7.7.15), no gene assigned. KEGG R01890.

Genes: pssA, MetaCyc_GHWT_178_MONOMER, HSM_RS09135, MetaCyc_GHWT_1813_MONOMER, plsY, plsB, MetaCyc_GHWT_731_MONOMER, HSM_RS10245, MetaCyc_GHWT_2031_MONOMER, glpQ, gpsA, MetaCyc_GHWT_21_MONOMER, glpC, glpB, glpA, HSM_RS06735, HSM_RS07820, MetaCyc_GHWT_1338_MONOMER, MetaCyc_GHWT_1558_MONOMER, HSM_RS06435, HSM_RS07505, MetaCyc_GHWT_1495_MONOMER, MetaCyc_GHWT_1278_MONOMER, asd, MetaCyc_GHWT_328_MONOMER, pgsA, MetaCyc_GHWT_1057_MONOMER, MetaCyc_GHWT_553_MONOMER